Biotin metabolism in Xanthomonas axonopodis pv. citrumelo F1
Subsystem of Path2Models BMID000000140225, a genome-scale metabolic model of Xanthomonas axonopodis pv. citrumelo F1. It holds 15 reactions and 17 genes.
The model assigns no subsystems; reactions are grouped by the KEGG pathway of their KEGG reaction, so a group may be only a fragment of its pathway. Arrows are two-way because the pipeline did not curate directions.

- H(+) + AMP + Holo-[carboxylase] <-> biotinyl-5'-AMP + Apo-[carboxylase] in the intracellular. Biotinyl-5'-AMP:apo-[carboxylase] ligase (AMP-forming) (EC 6.3.4.10, 6.3.4.11, 6.3.4.15, 6.3.4.9), encoded by XACM_3887.
- H(+) + ATP + biotin <-> diphosphate(3-) + biotinyl-5'-AMP in the intracellular. biotin:CoA ligase (AMP-forming) (EC 6.2.1.11, 6.3.4.10, 6.3.4.11, 6.3.4.15, 6.3.4.9), encoded by XACM_3887.
- 3 H(+) + dethiobiotin(1-) + ADP + phosphate <-> 7,8-diaminononanoate cation + CO(2) + ATP in the intracellular. 7,8-Diaminononanoate:carbon-dioxide cyclo-ligase (EC 6.3.3.3), encoded by XACM_3513.
- H(+) + L-alanine zwitterion + pimeloyl-CoA(5-) <-> 8-amino-7-oxononanoic acid zwitterion + CoA + CO(2) in the intracellular. 6-Carboxyhexanoyl-CoA:L-alanine C-carboxyhexanoyltransferase (decarboxylating) (EC 2.3.1.47), encoded by XACM_0376.
- 8-amino-7-oxononanoic acid zwitterion + S-adenosyl-L-methionine <-> 7,8-diaminononanoate cation + S-adenosyl-4-methylthio-2-oxobutanoate in the intracellular. S-Adenosyl-L-methionine:8-amino-7-oxononanoate aminotransferase (EC 2.6.1.62), encoded by XACM_2988.
- 8-amino-7-oxononanoic acid zwitterion + CO(2) + holo-[acyl-carrier protein] <-> Pimelyl-[acyl-carrier protein] + L-alanine zwitterion in the intracellular. RXN-11484.c (EC 2.3.1.47), encoded by XACM_0376.
- Pimelyl-[acyl-carrier protein] + methanol <-> Pimelyl-[acyl-carrier protein] methyl ester + H2O in the intracellular. pimelyl-[acyl-carrier protein] methyl ester hydrolase (EC 3.1.1.85), encoded by XACM_0374.
- CO(2) + holo-[acyl-carrier protein] + 3-Ketopimeloyl-[acp] methyl ester <-> carboxyacetyl-[acyl-carrier protein] + Glutaryl-[acp] methyl ester in the intracellular. glutaryl-[acp]-methyl-ester:malonyl-[acyl-carrier protein] C-acyltransferase (decarboxylating) (EC 2.3.1.179, 2.3.1.41), encoded by XACM_3519 or XACM_3954 or XACM_1094.
- H(+) + S-adenosyl-L-homocysteine + Malonyl-[acp] methyl ester <-> S-adenosyl-L-methionine + carboxyacetyl-[acyl-carrier protein] in the intracellular. S-adenosyl-L-methionine:malonyl-CoA O-methyltransferase (EC 2.1.1.197), encoded by XACM_0372 or XACM_1718.
- 2 H(+) + dethiobiotin(1-) + 2 S-adenosyl-L-methionine + 2 e(-) + a sulfur acceptor <-> biotin + 2 5'-deoxyadenosine + 2 L-methionine zwitterion in the intracellular. dethiobiotin:sulfur sulfurtransferase (EC 2.8.1.6), encoded by XACM_0377.
- CO(2) + holo-[acyl-carrier protein] + 3-Ketoglutaryl-[acp] methyl ester <-> carboxyacetyl-[acyl-carrier protein] + Malonyl-[acp] methyl ester in the intracellular. malonyl-[acyl-carrier protein]-methyl-ester:malonyl-[acyl-carrier protein] C-acyltransferase (EC 2.3.1.179, 2.3.1.41), encoded by XACM_3519 or XACM_3954 or XACM_1094.
- H(+) + NADPH + 3-Ketoglutaryl-[acp] methyl ester <-> NADP(+) + 3-Hydroxyglutaryl-[acp] methyl ester in the intracellular. 3-hydroxyglutaryl-[acp]-methyl-ester:NADP+ oxidoreductase (EC 1.1.1.100), encoded by XACM_0057 or XACM_0373 or XACM_0425 or XACM_1092 or XACM_3959.
- H2O + Enoylglutaryl-[acp] methyl ester <-> 3-Hydroxyglutaryl-[acp] methyl ester in the intracellular. 3-hydroxyglutaryl-[acp]-methyl-ester hydro-lyase (EC 4.2.1.59), encoded by XACM_1399.
- H(+) + NADPH + 3-Ketopimeloyl-[acp] methyl ester <-> NADP(+) + 3-Hydroxypimeloyl-[acp] methyl ester in the intracellular. 3-hydroxypimeloyl-[acp]-methyl-ester:NADP+ oxidoreductase (EC 1.1.1.100), encoded by XACM_0057 or XACM_0373 or XACM_0425 or XACM_1092 or XACM_3959.
- H2O + Enoylpimeloyl-[acp] methyl ester <-> 3-Hydroxypimeloyl-[acp] methyl ester in the intracellular. 3-hydroxypimeloyl-[acp]-methyl-ester hydro-lyase (EC 4.2.1.59), encoded by XACM_1399.

Genes: XACM_3887, XACM_0377, XACM_3513, XACM_2988, XACM_0376, XACM_0374, XACM_0372, XACM_1718, XACM_0057, XACM_0373, XACM_0425, XACM_1092, XACM_3959, XACM_1399, XACM_3519, XACM_3954, XACM_1094